SRR9220022.asm1 (Gibbons-Lab/2021_microbiome_course_data): Alternate Carbon Metabolism
Organism: an organism or community that the file does not name
154 reactions and 177 genes.
The model file names no subsystems; reactions are grouped by the subsystem or pathway that their identifiers have in BiGG, VMH, KEGG or MetaCyc, so a group may be only a fragment of its pathway.

- (S)-Propane-1,2-diol [extracellular space] <=> (S)-Propane-1,2-diol [cytosol]. S-Propane-1,2-diol facilitated transport, encoded by k141_597_182.
- H+ + L-Lactaldehyde + Nicotinamide adenine dinucleotide - reduced <=> (S)-Propane-1,2-diol + Nicotinamide adenine dinucleotide in the cytosol. Lacaldehyde reductase (S-propane-1,2-diol forming) (EC 1.1.1.77), encoded by k141_597_60 or k141_974_87.
- 3-Hydroxypropanal + H+ + Nicotinamide adenine dinucleotide phosphate - reduced <=> 1,3-Propanediol + Nicotinamide adenine dinucleotide phosphate in the cytosol. 1,3-propanediol dehydrogenase, encoded by k141_826_110.
- 2-Dehydro-D-gluconate + H+ + Nicotinamide adenine dinucleotide - reduced => D-Gluconate + Nicotinamide adenine dinucleotide in the cytosol. 2-dehydro-D-gluconate reductase (NADH), encoded by k141_1377_24.
- D-Gluconate + Nicotinamide adenine dinucleotide <=> 5-Dehydro-D-gluconate + H+ + Nicotinamide adenine dinucleotide - reduced in the cytosol. 5-keto-D-gluconate 5-reductase, encoded by k141_597_65.
- 5-Dehydro-D-gluconate + H+ + Nicotinamide adenine dinucleotide phosphate - reduced => D-Gluconate + Nicotinamide adenine dinucleotide phosphate in the cytosol. 5-dehydro-D-gluconate reductase (EC 1.1.1.69), encoded by k141_471_5 or k141_597_65.
- ATP + D-Gluconate => 6-Phospho-D-gluconate + ADP + H+ in the cytosol. Gluconokinase (EC 2.7.1.12), encoded by k141_277_32 or k141_835_2.
- 6-Phospho-D-gluconate + H2O => D-Gluconate + Phosphate in the cytosol. Phosphogluconate phosphatase, encoded by k141_1440_17.
- 5-Dehydro-D-gluconate + H+ + Nicotinamide adenine dinucleotide - reduced <=> L-Idonate + Nicotinamide adenine dinucleotide in the cytosol. L-idonate 5-dehydrogenase (EC 1.1.1.264, 1.1.1.366), no gene assigned.
- 2-Dehydro-D-gluconate + H+ + Nicotinamide adenine dinucleotide phosphate - reduced => D-Gluconate + Nicotinamide adenine dinucleotide phosphate in the cytosol. 2-dehydro-D-gluconate reductase (NADPH) (EC 1.1.1.215), encoded by k141_1377_24.
- 1,4-alpha-D-glucan => Maltohexaose in the cytosol. Alpha-amylase, encoded by k141_1314_132.
- Maltose + Maltohexaose => D-Glucose + Maltoheptaose in the cytosol. Amylomaltase (maltohexaose) (EC 2.4.1.25), encoded by k141_1282_29.
- D-Glucose <=> D-Fructose in the cytosol. Xylose isomerase (EC 5.3.1.5), encoded by k141_1501_17.
- ATP + D-Fructose => ADP + D-Fructose 6-phosphate + H+ in the cytosol. Hexokinase (D-fructose:ATP) (EC 2.7.1.1, 2.7.1.4), encoded by k141_1314_6 or k141_1493_18 or k141_412_5 or k141_494_22 or k141_4_27 or k141_51_27.
- Allulose 6-phosphate <=> D-Fructose 6-phosphate in the cytosol. Allulose 6-phosphate epimerase (EC 5.1.3.-), encoded by k141_170_91.
- D-Fructose 6-phosphate + H2O => D-Fructose + Phosphate in the cytosol. D-fructose 6-phosphate phosphatase, encoded by k141_1449_8 or k141_194_64 or k141_974_67.
- D-Mannitol 1-phosphate + Nicotinamide adenine dinucleotide <=> D-Fructose 6-phosphate + H+ + Nicotinamide adenine dinucleotide - reduced in the cytosol. Mannitol-1-phosphate 5-dehydrogenase (EC 1.1.1.17), encoded by k141_170_162.
- D-Mannose 6-phosphate <=> D-Fructose 6-phosphate in the cytosol. Mannose-6-phosphate isomerase (EC 5.3.1.8), encoded by k141_1046_17 or k141_1282_188 or k141_170_154.
- Nicotinamide adenine dinucleotide + D-Sorbitol 6-phosphate <=> D-Fructose 6-phosphate + H+ + Nicotinamide adenine dinucleotide - reduced in the cytosol. Sorbitol-6-phosphate dehydrogenase (EC 1.1.1.140), encoded by k141_847_85 or k141_882_12.
- H2O + Maltoheptaose => D-Glucose + Maltohexaose in the cytosol. Maltodextrin glucosidase (maltoheptaose) (EC 3.2.1.20), encoded by k141_1432_5 or k141_597_174 or k141_882_153.
- H2O + Maltohexaose => D-Glucose + Maltopentaose in the cytosol. Maltodextrin glucosidase (maltohexaose) (EC 3.2.1.20), encoded by k141_1432_5 or k141_597_174 or k141_882_153.
- Maltose + Maltopentaose => D-Glucose + Maltohexaose in the cytosol. Amylomaltase (maltopentaose) (EC 2.4.1.25), encoded by k141_1282_29.
- Maltohexaose + Phosphate <=> D-Glucose 1-phosphate + Maltopentaose in the cytosol. Maltodextrin phosphorylase (maltohexaose) (EC 2.4.1.1), encoded by k141_826_179.
- Maltopentaose + Phosphate <=> D-Glucose 1-phosphate + Maltotetraose in the cytosol. Maltodextrin phosphorylase (maltopentaose) (EC 2.4.1.1), encoded by k141_826_179.
- Maltoheptaose + Phosphate <=> D-Glucose 1-phosphate + Maltohexaose in the cytosol. Maltodextrin phosphorylase (maltoheptaose) (EC 2.4.1.1), encoded by k141_826_179.
- D-Glucose 1-phosphate <=> D-Glucose 6-phosphate in the cytosol. Phosphoglucomutase (EC 5.4.2.2, 5.4.2.5, 5.4.2.8), encoded by k141_1279_23 or k141_1282_44 or k141_1377_43 or k141_1493_56 or k141_241_10 or k141_494_74 or k141_533_29 or k141_608_73 or k141_999_17.
- Maltose + Maltotetraose => D-Glucose + Maltopentaose in the cytosol. Amylomaltase (maltotetraose) (EC 2.4.1.25), encoded by k141_1282_29.
- H2O + Maltopentaose => D-Glucose + Maltotetraose in the cytosol. Maltodextrin glucosidase (maltopentaose) (EC 3.2.1.20, 3.2.1.74), encoded by k141_1432_5 or k141_597_174 or k141_882_153.
- H2O + Maltotetraose => D-Glucose + Maltotriose in the cytosol. Maltodextrin glucosidase (maltotetraose), encoded by k141_1432_5 or k141_597_174 or k141_882_153.
- Maltose + Maltotriose => D-Glucose + Maltotetraose in the cytosol. Amylomaltase (maltotriose) (EC 2.4.1.25), encoded by k141_1282_29.
- H2O + Maltotriose => D-Glucose + Maltose in the cytosol. Maltodextrin glucosidase (maltotriose) (EC 3.2.1.20), encoded by k141_1432_5 or k141_597_174 or k141_882_153.
- Trehalose <=> Maltose in the cytosol. Maltose trehalose isomerase (EC 5.4.99.16), encoded by k141_597_111 or k141_597_174.
- 1,4-alpha-D-glucan => Maltohexaose in the periplasm. Alpha-amylase (periplasm), encoded by k141_1314_47 or k141_882_153.
- Arbutin 6-phosphate + H2O => D-Glucose 6-phosphate + Hydroquinone in the cytosol. Arbutin 6-phosphate glucohydrolase (EC 3.2.1.86), encoded by k141_494_71 or k141_494_72 or k141_994_10 or (k141_494_71 and k141_994_10).
- N-acetylmuramate 6-phosphate + H2O => N-Acetyl-D-glucosamine 6-phosphate + D-Lactate in the cytosol. N-acetylmuramate 6-phosphate hydrolase (EC 4.2.1.126), encoded by k141_512_50.
- N-Acetyl-D-glucosamine 6-phosphate + H2O => Acetate + D-Glucosamine 6-phosphate in the cytosol. N-acetylglucosamine-6-phosphate deacetylase (EC 3.5.1.25), encoded by k141_361_50 or k141_430_2 or k141_917_6.
- D-Glucosamine 6-phosphate + H2O => D-Fructose 6-phosphate + Ammonium in the cytosol. Glucosamine-6-phosphate deaminase (EC 3.5.99.6), encoded by k141_170_76 or k141_497_107.
- N-Acetyl-D-mannosamine 6-phosphate <=> N-Acetyl-D-glucosamine 6-phosphate in the cytosol. N-acetylmannosamine 6-phosphate epimerase (EC 5.1.3.9), encoded by k141_882_177.
- N-Acetylneuraminate => N-Acetyl-D-mannosamine + Pyruvate in the cytosol. N-Acetylneuraminate lyase (EC 4.1.3.3), encoded by k141_537_1 or k141_573_13.
- N-Acetyl-D-mannosamine + ATP => N-Acetyl-D-mannosamine 6-phosphate + ADP + H+ in the cytosol. N-acetyl-D-mannosamine kinase (EC 2.7.1.60), encoded by k141_1502_29 or k141_494_22.
- Adenosine + H2O => Adenine + D-Ribose in the cytosol. Adenosine hydrolase (EC 3.2.2.1, 3.2.2.7, 3.2.2.8), encoded by k141_494_2.
- ATP + D-Ribose => ADP + H+ + Alpha-D-Ribose 5-phosphate in the cytosol. Ribokinase (EC 2.7.1.15), encoded by k141_1314_6 or k141_1493_18.
- Alpha-D-Ribose 1-phosphate <=> Alpha-D-Ribose 5-phosphate in the cytosol. Phosphopentomutase (EC 5.4.2.2, 5.4.2.7), encoded by k141_1279_23 or k141_1377_43 or k141_415_4 or k141_494_74 or k141_533_29 or k141_608_73.
- H2O + Alpha-D-Ribose 5-phosphate => Phosphate + D-Ribose in the cytosol. Ribose 5-phosphate phosphatase, encoded by k141_194_64 or k141_974_67.
- Butanol + Nicotinamide adenine dinucleotide <=> Butanal + H+ + Nicotinamide adenine dinucleotide - reduced in the cytosol. Alcohol dehydrogenase (butanol) (EC 1.1.1.-), encoded by k141_399_19 or k141_597_47.
- Butanal + H2O + Nicotinamide adenine dinucleotide => Butyrate (n-C4:0) + 2 H+ + Nicotinamide adenine dinucleotide - reduced in the cytosol. Aldehyde dehydrogenase (butanal, NAD), no gene assigned.
- H2O + Nicotinamide adenine dinucleotide + Phenylacetaldehyde <=> 2 H+ + Nicotinamide adenine dinucleotide - reduced + Phenylacetic acid in the cytosol. Aldehyde dehydrogenase (phenylacetaldehyde, NAD) (EC 1.2.1.39, 1.2.1.5), no gene assigned.
- ATP + Coenzyme A + Phenylacetic acid => AMP + Phenylacetyl-CoA + Diphosphate in the cytosol. Phenylacetate-CoA ligase (EC 6.2.1.30), encoded by k141_826_74.
- H2O + Phenylacetyl-CoA => Coenzyme A + H+ + Phenylacetic acid in the cytosol. Phenylacetyl-CoA thioesterase, no gene assigned.
- H2O + Nicotinamide adenine dinucleotide phosphate + Propanal => 2 H+ + Nicotinamide adenine dinucleotide phosphate - reduced + Propionate (n-C3:0) in the cytosol. Aldehyde dehydrogenase (propanal, NADP), encoded by k141_826_110.
- ATP + Coenzyme A + Propionate (n-C3:0) => ADP + Phosphate + Propanoyl-CoA in the cytosol. Acetate-CoA ligase (ADP-forming) (EC 6.2.1.13), encoded by k141_916_233.
- Nicotinamide adenine dinucleotide phosphate + Propanoyl-CoA <=> H+ + Nicotinamide adenine dinucleotide phosphate - reduced + Propenoyl-CoA in the cytosol. Propanoyl-CoA:NADP+ 2-oxidoreductase (EC 1.3.1.-, 1.3.1.84), encoded by k141_512_7.
- Propanoyl-CoA + Succinate => Propionate (n-C3:0) + Succinyl-CoA in the cytosol. Propanoyl-CoA: succinate CoA-transferase (EC 2.8.3.1), encoded by k141_987_9.
- ADP + Propanoyl phosphate <=> ATP + Propionate (n-C3:0) in the cytosol. Propionate kinase (EC 2.7.2.15), encoded by k141_170_21 or k141_183_14.
- Succinyl-CoA => (S)-Methylmalonyl-CoA in the cytosol. Methylmalonyl-CoA mutase, encoded by k141_1282_58.
- H+ + (S)-Methylmalonyl-CoA => CO2 + Propanoyl-CoA in the cytosol. Methylmalonyl-CoA decarboxylase (EC 4.1.1.41, 4.1.1.9), encoded by k141_262_56.
- Phosphate + Propanoyl-CoA => Coenzyme A + Propanoyl phosphate in the cytosol. Phosphate acetyltransferase (EC 2.3.1.222, 2.3.1.8), encoded by k141_183_13 or k141_445_49 or k141_512_26.
- (R)-Methylmalonyl-CoA <=> (S)-Methylmalonyl-CoA in the cytosol. Methylmalonyl-CoA epimerase (EC 5.1.99.1), encoded by k141_1314_54.
- Succinyl-CoA => (R)-Methylmalonyl-CoA in the cytosol. Methylmalonyl-CoA mutase (EC 5.4.99.2), encoded by k141_1282_58 or (k141_1282_57 and k141_1282_58).
- 3-Methylbutanoic acid + Succinyl-CoA <=> Isovaleryl-CoA + Succinate in the cytosol. 3-oxoacid CoA-transferase (Succinyl-CoA: 3-methylbutanoate), encoded by k141_987_9.
- Flavin adenine dinucleotide oxidized + Isovaleryl-CoA <=> 3-Methylbut-2-enoyl-CoA + Flavin adenine dinucleotide reduced in the cytosol. 3-Methylbutanoyl-CoA:(acceptor) 2,3-oxidoreductase (EC 1.3.8.4, 1.3.8.7, 1.3.99.10), encoded by k141_785_27.
- D-Allose + ATP => ADP + D-Allose 6-phosphate + H+ in the cytosol. Allose kinase (EC 2.7.1.55), encoded by k141_494_22.
- D-Allose 6-phosphate <=> Allulose 6-phosphate in the cytosol. Allose 6-phosphate isomerase (EC 5.3.1.6), encoded by k141_262_85 or k141_847_72.
- D-Altronate => 2-Dehydro-3-deoxy-D-gluconate + H2O in the cytosol. Altronate hydrolase (EC 4.2.1.7), encoded by k141_4_19.
- 2-Dehydro-3-deoxy-D-gluconate + ATP => 2-Dehydro-3-deoxy-D-gluconate 6-phosphate + ADP + H+ in the cytosol. 2-dehydro-3-deoxygluconokinase (EC 2.7.1.178, 2.7.1.45), encoded by k141_732_4 or k141_826_158.
- D Arabinose <=> D-Ribulose in the cytosol. L-fucose isomerase (EC 5.3.1.3), encoded by k141_399_20.
- L-Arabinose <=> L-Ribulose in the cytosol. L-arabinose isomerase (EC 5.3.1.4, 5.3.1.5), encoded by k141_170_139.
- ATP + L-Ribulose => ADP + H+ + L-Ribulose 5-phosphate in the cytosol. L-ribulokinase (L-ribulose) (EC 2.7.1.16), encoded by k141_170_137.
- L-Ribulose 5-phosphate <=> D-Xylulose 5-phosphate in the cytosol. L-ribulose-phosphate 4-epimerase (EC 5.1.3.4), encoded by k141_170_138 or k141_277_125.
- L-Arginine + H2O => L-Citrulline + Ammonium in the cytosol. Arginine deiminase (EC 3.5.3.6), encoded by k141_1502_43.
- L-ascorbate-6-phosphate + H2O => 3-keto-L-gulonate-6-phosphate + H+ in the cytosol. L-ascorbate 6-phosphate lactonase (EC 3.1.1.-), encoded by k141_994_7.
- 3-keto-L-gulonate-6-phosphate + H+ => CO2 + L-Xylulose 5-phosphate in the cytosol. 3-keto-L-gulonate 6-phosphate decarboxylase (EC 4.1.1.85), encoded by k141_994_2.
- L-Xylulose 5-phosphate => L-Ribulose 5-phosphate in the cytosol. L-xylulose 5-phosphate 3-epimerase (EC 5.-.-.-, 5.1.3.22), encoded by k141_994_2.
- 6-Phospho-beta-D-glucosyl-(1,4)-D-glucose + H2O => D-Glucose 6-phosphate + D-Glucose in the cytosol. 6-phospho-beta-glucosidase, encoded by k141_1449_72 or k141_494_71 or k141_494_72 or k141_994_10.
- Cytidine + H2O => Cytosine + D-Ribose in the cytosol. Cytidine hydrolase (EC 3.2.2.3, 3.2.2.8), encoded by k141_494_2.
- Diacetylchitobiose-6-phosphate + H2O => N-Acetyl-D-glucosamine 6-phosphate + N-Acetyl-D-glucosamine in the cytosol. Diacetylchitobiose-6-phosphate hydrolase, encoded by k141_494_71.
- 2,4-Dihydroxyhept-2-enedioate => Pyruvate + Succinic semialdehyde in the cytosol. 2,4-dihydroxyhept-2-ene-1,7-dioic acid aldolase (EC 4.1.2.52), no gene assigned.
- 2,5-diketo-D-gluconate + H+ + Nicotinamide adenine dinucleotide phosphate - reduced => 2-Dehydro-L-gulonate + Nicotinamide adenine dinucleotide phosphate in the cytosol. 2,5-diketo-D-gluconate reductase, encoded by k141_255_20 or k141_255_22 or k141_558_10 or k141_558_147.
- 2-Dehydro-L-gulonate + H+ + Nicotinamide adenine dinucleotide - reduced => D-Gluconate + Nicotinamide adenine dinucleotide in the cytosol. 2-Dehydro-L-gulonate reductase to gluconate (NADH), encoded by k141_1377_24 or k141_170_140.
- 2-Dehydro-L-gulonate + H+ + Nicotinamide adenine dinucleotide phosphate - reduced => D-Gluconate + Nicotinamide adenine dinucleotide phosphate in the cytosol. 2-Dehydro-L-gulonate reductase to gluconate (NADPH), encoded by k141_1377_24 or k141_170_140.
- 2-Dehydro-L-gulonate + H+ + Nicotinamide adenine dinucleotide - reduced => L-Idonate + Nicotinamide adenine dinucleotide in the cytosol. 2-dehydro-L-gulonate reductase (NADH), encoded by k141_1377_24 or k141_170_140.
- 2-Dehydro-L-gulonate + H+ + Nicotinamide adenine dinucleotide phosphate - reduced => L-Idonate + Nicotinamide adenine dinucleotide phosphate in the cytosol. 2-dehydro-L-gulonate reductase (NADPH), encoded by k141_1377_24 or k141_170_140.
- 2,5-diketo-D-gluconate + H+ + Nicotinamide adenine dinucleotide - reduced => 5-Dehydro-D-gluconate + Nicotinamide adenine dinucleotide in the cytosol. 2,5-diketo-D-gluconate reductase (NADH), encoded by k141_1377_24 or k141_170_140.
- 2,5-diketo-D-gluconate + H+ + Nicotinamide adenine dinucleotide phosphate - reduced => 5-Dehydro-D-gluconate + Nicotinamide adenine dinucleotide phosphate in the cytosol. 2,5-diketo-D-gluconate reductase (NADPH) (EC 1.1.1.215), encoded by k141_1377_24 or k141_170_140.
- ATP + Deoxyribose => 2-Deoxy-D-ribose 5-phosphate + ADP + H+ in the cytosol. Deoxyribokinase (EC 2.7.1.15), encoded by k141_1314_6 or k141_1493_18.
- 2-Deoxy-D-ribose 5-phosphate => Acetaldehyde + Glyceraldehyde 3-phosphate in the cytosol. Deoxyribose-phosphate aldolase (EC 4.1.2.4), encoded by k141_415_10 or k141_456_18.
- Acetaldehyde + H2O + Nicotinamide adenine dinucleotide phosphate => Acetate + 2 H+ + Nicotinamide adenine dinucleotide phosphate - reduced in the cytosol. Aldehyde dehydrogenase (acetaldehyde, NADP) (EC 1.2.1.-, 1.2.1.4, 1.2.1.5), encoded by k141_262_95 or k141_702_24 or k141_826_110.
- Glyceraldehyde 3-phosphate + H2O => D-Glyceraldehyde + Phosphate in the cytosol. Glyceraldehyde-3-phosphate phosphatase, encoded by k141_882_72.
- D-Glyceraldehyde + H+ + Nicotinamide adenine dinucleotide - reduced <=> Glycerol + Nicotinamide adenine dinucleotide in the cytosol. Alcohol dehydrogenase (glycerol) (EC 1.1.1.21, 1.1.1.72), encoded by k141_399_19 or k141_512_7 or k141_597_47 or k141_974_87.
- ATP + Glycerol => ADP + Glycerol 3-phosphate + H+ in the cytosol. Glycerol kinase (EC 2.7.1.30), encoded by k141_597_180.
- Glycerol 3-phosphate + Nicotinamide adenine dinucleotide phosphate <=> Dihydroxyacetone phosphate + H+ + Nicotinamide adenine dinucleotide phosphate - reduced in the cytosol. Glycerol-3-phosphate dehydrogenase (NADP) (EC 1.1.1.94), encoded by k141_1449_32 or k141_494_51.
- Dihydroxyacetone phosphate + H2O => Dihydroxyacetone + Phosphate in the cytosol. Alkaline phosphatase (EC 3.1.3.1, 3.1.3.2), encoded by k141_183_15 or k141_430_24.
- Dihydroxyacetone + Phosphoenolpyruvate => Dihydroxyacetone phosphate + Pyruvate in the cytosol. Dihydroxyacetone phosphotransferase (EC 2.7.1.121), encoded by (k141_597_196 and k141_597_197) or (k141_597_196 and k141_597_197 and k141_877_3 and k141_877_4) or (k141_597_195 and k141_597_196 and k141_597_197 and k141_877_3 and k141_877_4).
- L-Fuculose 1-phosphate <=> Dihydroxyacetone phosphate + L-Lactaldehyde in the cytosol. L-fuculose 1-phosphate aldolase (EC 4.1.2.17), encoded by k141_170_138.
- L-Rhamnulose 1-phosphate <=> Dihydroxyacetone phosphate + L-Lactaldehyde in the cytosol. Rhamnulose-1-phosphate aldolase (EC 4.1.2.19), encoded by k141_597_56 or k141_597_58.
- D-Tagatose 1,6-biphosphate <=> Dihydroxyacetone phosphate + Glyceraldehyde 3-phosphate in the cytosol. Tagatose-bisphosphate aldolase (EC 4.1.2.40), encoded by k141_1206_4 or k141_1318_13 or k141_1345_2.
- Glycerol 3-phosphate + H2O => Glycerol + Phosphate in the cytosol. Glycerol-3-phosphatase (EC 3.1.3.2, 3.1.3.21), encoded by k141_1449_8 or k141_974_67.
- 2-Deoxy-D-ribose 1-phosphate <=> 2-Deoxy-D-ribose 5-phosphate in the cytosol. Phosphopentomutase 2 (deoxyribose) (EC 5.4.2.7), encoded by k141_415_4.
- D-tartrate => H2O + Oxaloacetate in the cytosol. D(-)-tartrate dehydratase (EC 4.2.1.81), encoded by k141_916_116.
- D-Xylonate <=> 2-dehydro-3-deoxy-D-arabinonate + H2O in the cytosol. D-xylonate dehydratase, encoded by k141_1282_97.
- D-Fructose 1-phosphate + H2O => D-Fructose + Phosphate in the cytosol. D-fructose 1-phosphate phosphatase, encoded by k141_194_64 or k141_974_67.
- L-Fucose <=> L-fuculose in the cytosol. L-fucose isomerase (EC 5.3.1.3), encoded by k141_399_20.
- ATP + L-fuculose => ADP + L-Fuculose 1-phosphate + H+ in the cytosol. L-fuculokinase (EC 2.7.1.51), no gene assigned.
- H2O + Sucrose 6-phosphate => D-Fructose + D-Glucose 6-phosphate in the cytosol. Beta-fructofuranosidase (EC 3.2.1.26), encoded by k141_412_3 or k141_597_109.
- ATP + D-Fructose 1-phosphate => ADP + D-Fructose 1,6-bisphosphate + H+ in the cytosol. Fructose-1-phosphate kinase (EC 2.7.1.56), encoded by k141_1206_5 or k141_494_103 or k141_533_45 or k141_847_74.
- Glycerol 2-phosphate + H2O => Glycerol + Phosphate in the cytosol. Glycerol-2-phosphate phosphatase (EC 3.1.3.19), encoded by k141_1400_59.
- D-Galactarate => 5-Dehydro-4-deoxy-D-glucarate + H2O in the cytosol. Galactarate dehydratase (EC 4.2.1.42), encoded by k141_4_19.
- 5-Dehydro-4-deoxy-D-glucarate => 2-Hydroxy-3-oxopropanoate + Pyruvate in the cytosol. 5-dehydro-4-deoxyglucarate aldolase (EC 4.1.2.20), no gene assigned.
- 2-Hydroxy-3-oxopropanoate + H+ + Nicotinamide adenine dinucleotide - reduced <=> (R)-Glycerate + Nicotinamide adenine dinucleotide in the cytosol. Tartronate semialdehyde reductase (EC 1.1.1.60), encoded by k141_877_7.
- Beta D-Galactose => D-Galactose in the periplasm. Aldose-1-epimerase (EC 5.1.3.3), encoded by k141_241_68.
- H2O + Melibiose => D-Galactose + D-Glucose in the cytosol. A-galactosidase (melibiose) (EC 3.2.1.22), encoded by k141_1190_12 or k141_1389_2 or k141_1432_5.
- ATP + D-Galactose <=> ADP + Alpha-D-Galactose 1-phosphate + H+ in the cytosol. Galactokinase (EC 2.7.1.6), encoded by k141_262_87 or k141_597_69 or k141_608_93.
- Galactitol 1-phosphate + Nicotinamide adenine dinucleotide <=> H+ + Nicotinamide adenine dinucleotide - reduced + D-Tagatose 6-phosphate in the cytosol. Galactitol-1-phosphate dehydrogenase (EC 1.1.1.251), no gene assigned.
- ATP + D-Tagatose 6-phosphate => ADP + H+ + D-Tagatose 1,6-biphosphate in the cytosol. Phosphofructokinase (EC 2.7.1.11, 2.7.1.144, 2.7.1.56), encoded by k141_533_45 or k141_835_24 or k141_847_74 or k141_877_42.
- D-Galacturonate <=> D-Tagaturonate in the cytosol. Glucuronate isomerase (D-galacturonate) (EC 5.3.1.12), encoded by k141_4_20 or k141_99_4.
- D-Altronate + Nicotinamide adenine dinucleotide <=> H+ + Nicotinamide adenine dinucleotide - reduced + D-Tagaturonate in the cytosol. Tagaturonate reductase (EC 1.1.1.58), encoded by k141_4_18.
- H+ + Hydroxypyruvate + Nicotinamide adenine dinucleotide - reduced => (R)-Glycerate + Nicotinamide adenine dinucleotide in the cytosol. Hydroxypyruvate reductase (NADH) (EC 1.1.1.26, 1.1.1.29, 1.1.1.81), encoded by k141_1377_24 or k141_1399_146 or k141_170_140 or k141_277_134 or k141_584_20.
- H+ + Hydroxypyruvate + Nicotinamide adenine dinucleotide phosphate - reduced => (R)-Glycerate + Nicotinamide adenine dinucleotide phosphate in the cytosol. Hydroxypyruvate reductase (NADPH) (EC 1.1.1.79, 1.1.1.81), encoded by k141_1377_24 or k141_1399_146 or k141_170_140 or k141_584_20.
- 2-Inosose + H+ + Nicotinamide adenine dinucleotide phosphate - reduced => Myo-Inositol + Nicotinamide adenine dinucleotide phosphate in the cytosol. Ketoinositol reductase, encoded by k141_972_73.
- H2O + Lactose => D-Galactose + D-Glucose in the cytosol. B-galactosidase (EC 3.2.1.108, 3.2.1.23), encoded by k141_1314_96 or k141_1400_42 or k141_916_55.
- H2O + Lactose => D-Galactose + D-Glucose in the periplasm. B-galactosidase (EC 3.2.1.108, 3.2.1.23), encoded by k141_1400_42 or k141_241_100.
- L-Lyxose => L-Xylulose in the cytosol. Lyxose isomerase (EC 5.3.1.-), encoded by k141_597_57.
- ATP + L-Xylulose => ADP + H+ + L-Xylulose 5-phosphate in the cytosol. L-xylulokinase (EC 2.7.1.53), no gene assigned.
- D-Malate + Nicotinamide adenine dinucleotide => CO2 + Nicotinamide adenine dinucleotide - reduced + Pyruvate in the cytosol. Malate decarboxylating oxidoreductase (decarboxylating) (EC 1.1.1.83), encoded by k141_785_86.
- D-Mannonate + Nicotinamide adenine dinucleotide <=> D-Fructuronate + H+ + Nicotinamide adenine dinucleotide - reduced in the cytosol. Mannonate oxidoreductase (EC 1.1.1.57), encoded by k141_606_1 or k141_882_162.
- D-Glucuronate <=> D-Fructuronate in the cytosol. Glucuronate isomerase (D-glucuronate) (EC 5.3.1.12), encoded by k141_4_20 or k141_99_4.
- H2O + 2(alpha-D-Mannosyl-6-phosphate)-D-glycerate => (R)-Glycerate + D-Mannose 6-phosphate in the cytosol. 2-O-alpha-mannosyl-6-phosphate-D-glycerate hydrolase (EC 3.2.1.170), encoded by k141_277_44.
- H2O + D-Mannose 6-phosphate => D-Mannose + Phosphate in the cytosol. Mannose 6-phosphate phosphatase, encoded by k141_194_64 or k141_882_72 or k141_974_67.
- ATP + D-Mannose => ADP + H+ + D-Mannose 6-phosphate in the cytosol. Hexokinase (D-mannose:ATP) (EC 2.7.1.1, 2.7.1.7), encoded by k141_4_27 or k141_51_27.
- D-Mannose 1-phosphate <=> D-Mannose 6-phosphate in the cytosol. Phosphomannomutase (EC 5.4.2.8), encoded by k141_1279_23 or k141_1377_43 or k141_494_74 or k141_533_29 or k141_608_73.
- 2-Methylcitrate => Cis-2-Methylaconitate + H2O in the cytosol. 2-methylcitrate dehydratase (EC 4.2.1.79), no gene assigned.
- Cis-2-Methylaconitate + H2O <=> Methylisocitrate in the cytosol. 2-methylisocitrate dehydratase (EC 4.2.1.99), encoded by k141_1282_105.
- H2O + 1-O-methyl-Beta-D-glucuronate => D-Glucuronate + Methanol in the cytosol. 1-O-Methyl-Beta-D-glucuronidase, encoded by k141_584_22.
- Methanol + Nicotinamide adenine dinucleotide <=> Formaldehyde + H+ + Nicotinamide adenine dinucleotide - reduced in the cytosol. Alcohol dehydrogenase (methanol) (EC 1.1.1.244), encoded by k141_399_19 or k141_974_123 or k141_974_87.
- D-Mannonate => 2-Dehydro-3-deoxy-D-gluconate + H2O in the cytosol. D-mannonate hydrolyase (EC 4.2.1.8), encoded by k141_835_59 or k141_882_161.
- 2-Oxobutanoate + Coenzyme A => Formate + Propanoyl-CoA in the cytosol. 2-Oxobutanoate formate lyase (EC 2.3.1.54), encoded by k141_1400_53 or k141_1537_26 or (k141_1400_52 and k141_1400_53) or (k141_1400_52 and k141_8_2) or (k141_1537_23 and k141_1537_24) or (k141_1537_23 and k141_1537_26) or (k141_1537_24 and k141_1537_27) or (k141_1537_26 and k141_1537_27) or (k141_1537_23 and k141_1537_24 and k141_974_43) or (k141_1537_23 and k141_1537_26 and k141_974_43) or (k141_1537_24 and k141_1537_27 and k141_974_43) or (k141_1537_26 and k141_1537_27 and k141_974_43).
- 2-Phosphoglycolate + H2O => Glycolate + Phosphate in the cytosol. Phosphoglycolate phosphatase (EC 3.1.3.18), encoded by k141_1440_17 or k141_1493_56 or k141_497_81 or k141_999_17.
- Glycolate + Ubiquinone-8 => Glyoxylate + Ubiquinol-8 in the cytosol. Glycolate oxidase, encoded by k141_170_66.
- L-Glutamate + Glyoxylate => 2-Oxoglutarate + Glycine in the cytosol. Glycine transaminase (EC 2.6.1.4, 2.6.1.44), encoded by k141_1502_48.
- Glycolate + Menaquinone 8 => Glyoxylate + Menaquinol 8 in the cytosol. Glycolate oxidase, encoded by k141_170_66.
- 2-Demethylmenaquinone 8 + Glycolate => 2-Demethylmenaquinol 8 + Glyoxylate in the cytosol. Glycolate oxidase, encoded by k141_170_66.
- H+ + D-Lactaldehyde + Nicotinamide adenine dinucleotide phosphate - reduced => (R)-Propane-1,2-diol + Nicotinamide adenine dinucleotide phosphate in the cytosol. Propane-1,2-diol:NADP+ 1-oxidoreductase (EC 1.1.1), encoded by k141_255_22 or k141_558_10 or k141_558_147 or k141_999_58.
- L-Rhamnose <=> L-Rhamnulose in the cytosol. L-rhamnose isomerase (EC 5.3.1.14), encoded by k141_597_57.
- ATP + L-Rhamnulose => ADP + H+ + L-Rhamnulose 1-phosphate in the cytosol. Rhamnulokinase (EC 2.7.1.5), encoded by k141_399_17 or k141_597_56.
- H2O + Sucrose => D-Fructose + D-Glucose in the cytosol. Sucrose hydrolyzing enzyme (EC 2.4.1.10, 2.4.1.4, 2.4.1.9, 3.2.1.10, 3.2.1.20, 3.2.1.26, 3.2.1.48), encoded by k141_1190_12 or k141_412_3 or k141_597_109 or k141_597_174 or k141_882_124.
- H2O + Alpha,alpha'-Trehalose 6-phosphate => D-Glucose 6-phosphate + D-Glucose in the cytosol. Trehalose-6-phosphate hydrolase (EC 3.2.1.122, 3.2.1.93), encoded by k141_1493_13 or k141_597_174.
- H2O + Alpha,alpha'-Trehalose 6-phosphate => Phosphate + Trehalose in the cytosol. Trehalose-phosphatase (EC 3.1.3.12), encoded by k141_170_21.
- H2O + UDP-N-acetyl-D-glucosamine => N-Acetyl-D-glucosamine 1-phosphate + 2 H+ + UMP in the periplasm. UDP-N-acetyl-D-glucosamine pyrophosphohydrolase (periplasm) (EC 3.6.1.45), encoded by k141_916_197.
- N-Acetyl-D-glucosamine 1-phosphate + H2O => N-Acetyl-D-glucosamine + Phosphate in the periplasm. N-acetyl-D-glucosamine 1-phosphatase (periplasm) (EC 3.1.3.10), no gene assigned.
- UDPglucose <=> UDPgalactose in the cytosol. UDPglucose 4-epimerase (EC 5.1.3.2), encoded by k141_1042_15 or k141_1046_64 or k141_1399_137 or k141_1502_34 or k141_785_82 or k141_787_3 or k141_826_47.
- H2O + Uridine => D-Ribose + Uracil in the cytosol. Uridine hydrolase (EC 3.2.2.3), encoded by k141_494_2.
- Flavin adenine dinucleotide oxidized + Pentanoyl-CoA <=> Flavin adenine dinucleotide reduced + Pent-2-enoyl-CoA in the cytosol. Acyl-CoA dehydrogenase (pentanoyl-CoA), encoded by k141_785_27.
- D-Xylose <=> D-Xylulose in the cytosol. Xylose isomerase (EC 5.3.1.5), encoded by k141_1501_17.
- ATP + D-Xylulose => ADP + H+ + D-Xylulose 5-phosphate in the cytosol. Xylulokinase (EC 2.7.1.17), encoded by k141_1501_16 or k141_170_137 or k141_277_32.

Genes: k141_597_182, k141_826_110, k141_1377_24, k141_170_140, k141_471_5, k141_597_65, k141_1314_132, k141_1314_47, k141_882_153, k141_494_71, k141_494_72, k141_994_10, k141_916_233, k141_512_50, k141_537_1, k141_573_13, k141_494_2, k141_361_50, k141_430_2, k141_917_6, k141_399_19, k141_974_123, k141_974_87, k141_512_7, k141_597_47, k141_262_95, k141_702_24, k141_183_15, k141_430_24, k141_494_22, k141_262_85, k141_847_72, k141_170_91, k141_4_19, k141_1282_29, k141_882_177, k141_1502_29, k141_399_20, k141_170_139, k141_1502_43, k141_994_7, k141_1449_72, k141_732_4, k141_826_158, k141_597_196, k141_597_197, k141_877_3, k141_877_4, k141_597_195, k141_255_20, k141_255_22, k141_558_10, k141_558_147, k141_1314_6, k141_1493_18, k141_415_10, k141_456_18, k141_916_116, k141_1282_97, k141_194_64, k141_974_67, k141_1449_8, k141_170_138, k141_412_3, k141_597_109, k141_1206_5, k141_494_103, k141_533_45, k141_847_74, k141_1400_59, k141_1449_32, k141_494_51, k141_170_76, k141_497_107, k141_262_87, k141_597_69, k141_608_93, k141_241_68, k141_1190_12, k141_1389_2, k141_1432_5, k141_882_72, k141_170_66, k141_597_180, k141_1502_48, k141_277_32, k141_835_2, k141_1440_17, k141_4_20, k141_99_4, k141_4_27, k141_51_27, k141_412_5, k141_1399_146, k141_277_134, k141_584_20, k141_972_73, k141_994_2, k141_1314_96, k141_1400_42, k141_916_55, k141_241_100, k141_597_60, k141_597_57, k141_170_162, k141_785_86, k141_1046_17, k141_1282_188, k141_170_154, k141_606_1, k141_882_162, k141_277_44, k141_785_27, k141_584_22, k141_1282_105, k141_597_174, k141_826_179, k141_262_56, k141_1314_54, k141_1282_58, k141_1282_57, k141_835_59, k141_882_161, k141_597_111, k141_1400_53, k141_1537_26, k141_1400_52, k141_8_2, k141_1537_23, k141_1537_24, k141_1537_27, k141_974_43, k141_987_9, k141_826_74, k141_835_24, k141_877_42, k141_1493_56, k141_497_81, k141_999_17, k141_1279_23, k141_1282_44, k141_1377_43, k141_241_10, k141_494_74, k141_533_29, k141_608_73, k141_170_21, k141_183_14, k141_999_58, k141_415_4, k141_183_13, k141_445_49, k141_512_26, k141_170_137, k141_277_125, k141_399_17, k141_597_56, k141_597_58, k141_847_85, k141_882_12, k141_882_124, k141_4_18, k141_1206_4, k141_1318_13, k141_1345_2, k141_1493_13, k141_877_7, k141_916_197, k141_1042_15, k141_1046_64, k141_1399_137, k141_1502_34, k141_785_82, k141_787_3, k141_826_47, k141_1501_17, k141_1501_16